One subsystem of gapfilled_cpd00006_c0 (C-CoMP-STC/GEM-mit1002), a genome-scale metabolic model of an organism or community that the file does not name: 3 reactions and 7 genes.
The model file names no subsystems; reactions are grouped by the subsystem or pathway that their identifiers have in BiGG, VMH, KEGG or MetaCyc, so a group may be only a fragment of its pathway.

1. thiosulfate:cyanide sulfurtranserase, EC 2.8.1.1
   HCN + H2S2O3 <-> H+ + Sulfite + Thiocyanate  (cytosol)
   Genes: 61

2. hydrogen-sulfide:NADP+ oxidoreductase, EC 1.8.1.2, 1.8.2.2
   3 H2O + 3 NADP + H2S <-> 3 NADPH + 3 H+ + Sulfite  (cytosol)
   Genes: 3267 and 3266

3. adenosine 3',5'-bisphosphate,sulfite:oxidized-thioredoxin oxidoreductase (3'-phosphoadenosine-5'-phosphosulfate -forming), EC 1.8.4.8
   3-phosphoadenylylsulfate + trdrd -> Adenosine 3-5-bisphosphate + H+ + Sulfite + trdox  (cytosol)
   Genes: 3265 or 2127 or 500 or 1266

Subsystem: Sulfur metabolism